Cardiolipin Biosynthesis CL(22:5(4Z,7Z,10Z,13Z,16Z)/16:1(9Z)/18:4(6Z,9Z,12Z,15Z)/18:2(9Z,12Z)) (SMP0316887)

Organism: Mus musculus
Category: Metabolite Pathway / Metabolic

Description
Cardiolipin (CL) is an important component of the inner mitochondrial membrane where it constitutes about 20% of the total lipid composition. It is essential for the optimal function of numerous enzymes that are involved in mitochondrial energy metabolism (Wikipedia). Cardiolipin biosynthesis occurs mainly in the mitochondria, but there also exists an alternative synthesis route for CDP-diacylglycerol that takes place in the endoplasmic reticulum. This second route may supplement this pathway. All membrane-localized enzymes are coloured dark green in the image. First, dihydroxyacetone phosphate (or glycerone phosphate) from glycolysis is used by the cytosolic enzyme glycerol-3-phosphate dehydrogenase [NAD(+)] to synthesize sn-glycerol 3-phosphate. Second, the mitochondrial outer membrane enzyme glycerol-3-phosphate acyltransferase esterifies an acyl-group to the sn-1 position of sn-glycerol 3-phosphate to form 1-acyl-sn-glycerol 3-phosphate (lysophosphatidic acid or LPA). Third, the enzyme 1-acyl-sn-glycerol-3-phosphate acyltransferase converts LPA into phosphatidic acid (PA or 1,2-diacyl-sn-glycerol 3-phosphate) by esterifying an acyl-group to the sn-2 position of the glycerol backbone. PA is then transferred to the inner mitochondrial membrane to continue cardiolipin synthesis. Fourth, magnesium-dependent phosphatidate cytidylyltransferase catalyzes the conversion of PA into CDP-diacylglycerol. Fifth, CDP-diacylglycerol--glycerol-3-phosphate 3-phosphatidyltransferase synthesizes phosphatidylglycerophosphate (PGP). Sixth, phosphatidylglycerophosphatase and protein-tyrosine phosphatase dephosphorylates PGP to form phosphatidylglycerol (PG). Last, cardiolipin synthase catalyzes the synthesis of cardiolipin by transferring a phosphatidyl group from a second CDP-diacylglycerol to PG. It requires a divalent metal cation cofactor.

References
PMID 3027100, PMID 3755721, PMID 3015943, PMID 1721057, PMID 16682971, PMID 16141072